One subsystem of 380_genome (pavan-kumar-s/community_modelling), a genome-scale metabolic model of an organism or community that the file does not name: 14 reactions and 10 genes.

- 2 Acetyl-CoA <=> CoA + Acetoacetyl-CoA in the cytosol. Acetyl-CoA:acetyl-CoA C-acetyltransferase (EC 2.3.1.16, 2.3.1.9), encoded by NODE_1_46827_45652 or NODE_2_312415_313587 or NODE_2_481448_482620.
- H+ + NADPH + Acetoacetyl-CoA => NADP + (R)-3-Hydroxybutanoyl-CoA in the cytosol. (R)-3-Hydroxybutanoyl-CoA:NADP+ oxidoreductase (EC 1.1.1.36), encoded by NODE_6_222883_223620.
- (R)-3-Hydroxybutanoyl-CoA <=> H2O + Crotonyl-CoA in the cytosol. (3R)-3-Hydroxybutanoyl-CoA hydro-lyase (EC 4.2.1.55), encoded by NODE_1_45624_44848.
- (S)-3-Hydroxybutyryl-CoA <=> H2O + Crotonyl-CoA in the cytosol. (S)-3-Hydroxybutanoyl-CoA hydro-lyase (EC 4.2.1.55), encoded by NODE_1_45624_44848.
- H2O + H+ + Crotonyl-CoA <=> 3-Hydroxybutanoyl-CoA in the cytosol. rxn03874 (EC 4.2.1.55), encoded by NODE_1_45624_44848.
- 2 H+ + NADPH + Acetoacetyl-CoA => NADP + 3-Hydroxybutanoyl-CoA in the cytosol. (S)-3-Hydroxybutanoyl-CoA:NADP+ oxidoreductase (EC 1.1.1.157), encoded by NODE_6_222883_223620 or NODE_1_44834_44001 or NODE_2_480521_481351.
- NAD + M_3_Hydroxybutyryl_CoA <=> 2 H+ + NADH + Acetoacetyl-CoA in the cytosol. 3_Hydroxybutyryl_CoA_reductase (EC 1.1.1.36), encoded by NODE_6_222883_223620.
- Acetyl-CoA + Butyryl-CoA <=> CoA + 3-Oxohexanoyl-CoA in the cytosol. butanoyl-CoA:acetyl-CoA C-butanoyltransferase (EC 2.3.1.9, 2.3.1.16), encoded by NODE_1_46830_45661 or NODE_2_481451_482608 or NODE_2_312418_313575.
- H+ + NADPH + 3-Oxohexanoyl-CoA <=> NADP + (R)-Hydroxyhexanoyl-CoA in the cytosol. (3R)-3-Hydroxyacyl-CoA:NADP+ oxidoreductase (EC 1.1.1.36), encoded by NODE_6_222883_223620.
- NADP + (R)-3-Hydroxyacyl-CoA <=> H+ + NADPH + 3-Oxoacyl-CoA in the cytosol. (3R)-3-Hydroxyacyl-CoA:NADP+ oxidoreductase (EC 1.1.1.36), encoded by NODE_6_222883_223620.
- H+ + NADPH + 3-Oxodecanoyl-CoA <=> NADP + (R)-Hydroxydecanoyl-CoA in the cytosol. (3R)-3-Hydroxyacyl-CoA:NADP+ oxidoreductase (EC 1.1.1.36), encoded by NODE_6_222883_223620.
- H+ + NADPH + 3-Oxododecanoyl-CoA <=> NADP + (R)-3-Hydroxydodecanoyl-CoA in the cytosol. (R)-Hydroxyacyl-CoA:NADP oxidoreductase (EC 1.1.1.36), encoded by NODE_6_222883_223620.
- H+ + NADPH + 3-Oxotetradecanoyl-CoA <=> NADP + (R)-3-hydroxytetradecanoyl-coa in the cytosol. (3R)-3-Hydroxyacyl-CoA:NADP+ oxidoreductase (EC 1.1.1.36), encoded by NODE_6_222883_223620.
- H+ + NADPH + 3-Oxooctanoyl-CoA <=> NADP + (R)-Hydroxyoctanoyl-CoA in the cytosol. (3R)-3-Hydroxyacyl-CoA:NADP+ oxidoreductase (EC 1.1.1.36), encoded by NODE_6_222883_223620.

Subsystem: ethylmalonyl-CoA pathway